One subsystem of 2702.437 (emmamglass/bacterialvaginosis_interactions), a genome-scale metabolic model of Gardnerella vaginalis: 3 reactions and 2 genes.
The model file names no subsystems; reactions are grouped by the subsystem or pathway that their identifiers have in BiGG, VMH, KEGG or MetaCyc, so a group may be only a fragment of its pathway.
Gene identifiers with a prefix, such as gvg:HMPREF0421_20574, appear to be sequence matches in KEGG and can belong to other species.

- Acetate + ATP <=> Acetylphosphate + ADP in the cytosol. Acetate Kinase (Ec:2.7.2.1) (EC 2.7.2.15), encoded by gvg:HMPREF0421_20574.
- Phosphate + Acetyl-CoA <=> CoA + Acetylphosphate in the cytosol. Acetyl-Coa:Phosphate Acetyltransferase (EC 2.3.1.8), encoded by gvh:HMPREF9231_0975.
- Cysteamine + O2 <=> Hypotaurine + H+ in the cytosol. Cysteamine:oxygen oxidoreductase (EC 1.13.11.19), no gene assigned.

Genes: gvg:HMPREF0421_20574, gvh:HMPREF9231_0975

Subsystem: Taurine and hypotaurine metabolism